Lactobacillus delbrueckii subsp. delbrueckii strain TUA4408L (Tjmoutinho/Lactobacillus): Glutathione metabolism
Organism: Lactobacillus delbrueckii subsp. delbrueckii
3 reactions and 3 genes.
The model file names no subsystems; reactions are grouped by the subsystem or pathway that their identifiers have in BiGG, VMH, KEGG or MetaCyc, so a group may be only a fragment of its pathway.

reaction | equation | compartment | EC | gene rule | PMID
rxn00650_c: L-cysteinylglycine dipeptidase | H2O + Cys-Gly <-> Glycine + L-Cysteine | cytosol | 3.4.11.1, 3.4.11.2, 3.4.11.23 | 83684_._7_._peg_._1588 or 83684_._7_._peg_._319 | -
rxn00350_c: glutathione gamma-glutamylaminopeptidase | L-Glutamate + Cys-Gly -> H2O + GSH | cytosol | 2.3.2.2, 3.4.19.13 | - | -
rxn06060_c: Thiosulfate:thiol sulfurtransferase | 2 GSH + H2S2O3 <-> H+ + Sulfite + Oxidized glutathione + H2S | cytosol | 2.8.1.3 | 83684_._7_._peg_._1770 | -